Rectum.out.p_ctg.gfa.seq.fa.len.circular.fa.058 (ParkinsonLab/ChickenGIT_modeling): UMP biosynthesis III
Organism: an organism or community that the file does not name
3 reactions and 3 genes.

1. orotidine-5'-phosphate carboxy-lyase (UMP-forming) (rxn00710_c0), EC 4.1.1.23
   H+ + Orotidylic acid -> UMP + CO2  (cytosol)
   Genes: Rectum_out_p_ctg_gfa_seq_fa_len_circular_654587_655492

2. (S)-dihydroorotate:NAD+ oxidoreductase (rxn01361_c0), EC 1.3.1.14
   NAD + S-Dihydroorotate -> H+ + NADH + Orotate  (cytosol)
   Genes: Rectum_out_p_ctg_gfa_seq_fa_len_circular_656951_657844

3. (S)-Dihydroorotate amidohydrolase (rxn01465_c0), EC 3.5.2.3
   H2O + S-Dihydroorotate <-> H+ + N-Carbamoyl-L-aspartate  (cytosol)
   Genes: Rectum_out_p_ctg_gfa_seq_fa_len_circular_653239_654504

Genes: Rectum_out_p_ctg_gfa_seq_fa_len_circular_654587_655492, Rectum_out_p_ctg_gfa_seq_fa_len_circular_656951_657844, Rectum_out_p_ctg_gfa_seq_fa_len_circular_653239_654504